Path2Models BMID000000141321: Tyrosine metabolism
Organism: Rhodospirillum rubrum (strain ATCC 11170 / NCIB 8255)
15 reactions and 15 genes.
The model assigns no subsystems; reactions are grouped by the KEGG pathway of their KEGG reaction, so a group may be only a fragment of its pathway. Arrows are two-way because the pipeline did not curate directions.

1. Succinate-semialdehyde:NADP+ oxidoreductase, EC 1.2.1.16, 1.2.1.79
   2 H(+) + succinate(2-) + NADPH ⇌ 4-oxobutanoate + H2O + NADP(+)  (intracellular)
   Genes: Rru_A0134 or Rru_A0462 or MetaCyc_GCN1_137_MONOMER or MetaCyc_GCN1_475_MONOMER
   KEGG R00714

2. Succinate-semialdehyde:NAD+ oxidoreductase, EC 1.2.1.16, 1.2.1.24
   2 H(+) + NADH(2-) + succinate(2-) ⇌ 4-oxobutanoate + H2O + NAD(+)  (intracellular)
   Genes: Rru_A0134 or Rru_A0462
   KEGG R00713

3. 3,4-dihydroxyphenylethyleneglycol:NAD+ oxidoreductase, EC 1.1.1.1
   3,4-dihydroxyphenylethyleneglycol + NAD(+) ⇌ H(+) + NADH(2-) + 3,4-dihydroxymandelaldehyde  (intracellular)
   Genes: Rru_A0930 or Rru_A3405 or MetaCyc_GCN1_925_MONOMER or MetaCyc_GCN1_951_MONOMER
   KEGG R04880

4. 3,4-Dihydroxymandelaldehyde:NAD+ oxidoreductase, EC 1.2.1.3, 1.2.1.5
   H(+) + H(+) + NADH(2-) + 3,4-dihydroxymandelate ⇌ 3,4-dihydroxymandelaldehyde + H2O + NAD(+)  (intracellular)
   Genes: MetaCyc_GCN1_294_MONOMER or MetaCyc_GCN1_952_MONOMER
   KEGG R04882

5. 3,4-Dihydroxyphenylacetaldehyde:NAD+ oxidoreductase, EC 1.2.1.29, 1.2.1.3, 1.2.1.5
   2 H(+) + NADH(2-) + (3,4-dihydroxyphenyl)acetate ⇌ 3,4-dihydroxyphenylacetaldehyde + H2O + NAD(+)  (intracellular)
   Genes: MetaCyc_GCN1_294_MONOMER or MetaCyc_GCN1_952_MONOMER
   KEGG R03300

6. 3-Methoxy-4-hydroxyphenylglycolaldehyde:NAD+ oxidoreductase, EC 1.2.1.3, 1.2.1.5
   2 H(+) + NADH(2-) + vanillylmandelate ⇌ 3-methoxy-4-hydroxyphenylglycolaldehyde + H2O + NAD(+)  (intracellular)
   Genes: MetaCyc_GCN1_294_MONOMER or MetaCyc_GCN1_952_MONOMER
   KEGG R04891

7. 4-Hydroxyphenylethanol:NAD+ oxidoreductase, EC 1.1.1.1, 1.1.1.90
   H(+) + NADH(2-) + (4-hydroxyphenyl)acetaldehyde ⇌ 2-(4-hydroxyphenyl)ethanol + NAD(+)  (intracellular)
   Genes: MetaCyc_GCN1_925_MONOMER or MetaCyc_GCN1_951_MONOMER
   KEGG R04304

8. L-tyrosine:2-oxoglutarate aminotransferase, EC 2.6.1.1, 2.6.1.5, 2.6.1.57, 2.6.1.9
   2-oxoglutarate + L-tyrosine zwitterion ⇌ 3-(4-hydroxyphenyl)pyruvate + L-glutamate  (intracellular)
   Genes: Rru_A1135 or Rru_A3264 or MetaCyc_GCN1_1158_MONOMER
   KEGG R00734

9. L-Tyrosine:oxygen oxidoreductase (deaminating), EC 1.4.3.2
   H(+) + H2O + dioxygen + L-tyrosine zwitterion ⇌ H(+) + NH4(+) + 3-(4-hydroxyphenyl)pyruvate + hydrogen peroxide  (intracellular)
   Genes: Rru_A1135 or Rru_A3264
   KEGG R00729

10. L-tyrosine:pyruvate aminotransferase, EC 2.6.1.58
   pyruvate + L-tyrosine zwitterion ⇌ 3-(4-hydroxyphenyl)pyruvate + L-alanine zwitterion  (intracellular)
   Genes: Rru_A1135 or Rru_A3264
   KEGG R09254

11. 4-Hydroxyphenylpyruvate:oxygen oxidoreductase (hydroxylating,decarboxylating), EC 1.13.11.27
   CO(2) + homogentisate ⇌ 3-(4-hydroxyphenyl)pyruvate + dioxygen  (intracellular)
   KEGG R02521

12. Homogentisate:oxygen 1,2-oxidoreductase (decyclizing), EC 1.13.11.5
   H(+) + 4-maleylacetoacetate ⇌ homogentisate + dioxygen  (intracellular)
   KEGG R02519

13. 3-fumarylpyruvate fumarylhydrolase, EC 3.7.1.-, 3.7.1.20, 3.7.1.5
   H2O + 3-fumarylpyruvate ⇌ H(+) + pyruvate + fumarate(2-)  (intracellular)
   Genes: Rru_A3697
   KEGG R01085

14. 4-fumarylacetoacetate fumarylhydrolase, EC 3.7.1.2
   H2O + 4-fumarylacetoacetate(2-) ⇌ H(+) + acetoacetate + fumarate(2-)  (intracellular)
   KEGG R01364

15. 4-Maleylacetoacetate cis-trans-isomerase, EC 5.2.1.2
   4-maleylacetoacetate ⇌ 4-fumarylacetoacetate(2-)  (intracellular)
   Genes: MetaCyc_GCN1_3247_MONOMER
   KEGG R03181

Genes: Rru_A0134, Rru_A0462, MetaCyc_GCN1_137_MONOMER, MetaCyc_GCN1_475_MONOMER, Rru_A0930, Rru_A3405, MetaCyc_GCN1_925_MONOMER, MetaCyc_GCN1_951_MONOMER, Rru_A1135, Rru_A3264, MetaCyc_GCN1_1158_MONOMER, Rru_A3697, MetaCyc_GCN1_294_MONOMER, MetaCyc_GCN1_952_MONOMER, MetaCyc_GCN1_3247_MONOMER